Degradation of aromatic compounds - Acidovorax radicis
KEGG pathway arad01220
Organism: Acidovorax radicis (Prokaryotes > Bacteria > Betaproteobacteria > Acidovorax)
Projected from a reference pathway through KEGG orthologs, so not all of it need apply to this organism.
Class: Pathway map

Catechol ortho-cleavage, catechol => 3-oxoadipate (module M00568, complete in this genome)
1) Catechol => cis,cis-Muconate. Catechol + Oxygen <=> cis,cis-Muconate (R00817, EC 1.13.11.1). Catalysed by catechol 1,2-dioxygenase: KI609_14820.
2) cis,cis-Muconate <=> (S)-5-Oxo-2,5-dihydrofuran-2-acetate (R06989, EC 5.5.1.1). Catalysed by muconate cycloisomerase: KI609_14805.
3) (S)-5-Oxo-2,5-dihydrofuran-2-acetate <=> 2-Oxo-2,3-dihydrofuran-5-acetate (R06990, EC 5.3.3.4). Catalysed by muconolactone D-isomerase: catC (KI609_04985), catC (KI609_14810).
4) 2-Oxo-2,3-dihydrofuran-5-acetate => 3-Oxoadipate. 2-Oxo-2,3-dihydrofuran-5-acetate + H2O <=> 3-Oxoadipate (R02991, EC 3.1.1.24). Catalysed by 3-oxoadipate enol-lactonase: pcaD (KI609_04960).

Further reactions
- 2-Hydroxymuconate <=> gamma-Oxalocrotonate (R03966, EC 5.3.2.6). Catalysed by 4-oxalocrotonate tautomerase: KI609_09045, KI609_21010.
- 2-Hydroxy-5-methyl-cis,cis-muconate <=> 2-Oxo-5-methyl-cis-muconate (R05389, EC 5.3.2.6). Catalysed by 4-oxalocrotonate tautomerase: KI609_09045, KI609_21010.
- 2-Hydroxy-5-carboxymethylmuconate semialdehyde => 5-Carboxymethyl-2-hydroxymuconate. 2-Hydroxy-5-carboxymethylmuconate semialdehyde + NAD+ + H2O <=> 5-Carboxymethyl-2-hydroxymuconate + NADH + H+ (R04418, EC 1.1.1.312). Catalysed by 2-hydroxy-4-carboxymuconate semialdehyde hemiacetal dehydrogenase: KI609_21435.
- 5-Carboxymethyl-2-hydroxymuconate <=> 5-Carboxy-2-oxohept-3-enedioate (R04379, EC 5.3.3.10). Catalysed by 5-carboxymethyl-2-hydroxymuconate isomerase: KI609_05305.
- 4-Methylcatechol => 3-Methyl-cis,cis-hexadienedioate. 4-Methylcatechol + Oxygen <=> 3-Methyl-cis,cis-hexadienedioate (R05299, EC 1.13.11.1). Catalysed by catechol 1,2-dioxygenase: KI609_14820.
- 3-Methyl-cis,cis-hexadienedioate <=> 3-Methylmuconolactone (R09229, EC 5.5.1.1). Catalysed by muconate cycloisomerase: KI609_14805.
- 2-Carboxy-2,5-dihydro-5-oxofuran-2-acetate => 2-Oxo-2,3-dihydrofuran-5-acetate. 2-Carboxy-2,5-dihydro-5-oxofuran-2-acetate <=> 2-Oxo-2,3-dihydrofuran-5-acetate + CO2 (R03470, EC 4.1.1.44). Catalysed by 4-carboxymuconolactone decarboxylase: pcaC (KI609_13115), KI609_13425.
- 4-Hydroxybenzoate => 3,4-Dihydroxybenzoate. 4-Hydroxybenzoate + Oxygen + NADPH + H+ <=> 3,4-Dihydroxybenzoate + NADP+ + H2O (R01298, EC 1.14.13.2). Catalysed by p-hydroxybenzoate 3-monooxygenase: pobA (KI609_04550).
- 2-Hydroxy-5-carboxymethylmuconate semialdehyde => 5-Carboxymethyl-2-hydroxymuconate. 2-Hydroxy-5-carboxymethylmuconate semialdehyde + NADP+ + H2O <=> 5-Carboxymethyl-2-hydroxymuconate + NADPH + H+ (R04419, EC 1.1.1.312). Catalysed by 2-hydroxy-4-carboxymuconate semialdehyde hemiacetal dehydrogenase: KI609_21435.
- Phenol => 4-Hydroxybenzoate. 4-Hydroxybenzoate <=> Phenol + CO2 (R01238, EC 4.1.1.61). Catalysed by flavin prenyltransferase: KI609_22635.
- epsilon-Caprolactone => 6-Hydroxyhexanoic acid. epsilon-Caprolactone + H2O <=> 6-Hydroxyhexanoic acid (R03751, EC 3.1.1.17). Catalysed by gluconolactonase: KI609_13125.
- 1-Hydroxymethylnaphthalene => 1-Naphthaldehyde. 1-Hydroxymethylnaphthalene + NAD+ <=> 1-Naphthaldehyde + NADH + H+ (R06917, EC 1.1.1.1). Catalysed by S-(hydroxymethyl)glutathione dehydrogenase / alcohol dehydrogenase: KI609_16035; alcohol dehydrogenase: yiaY (KI609_22215).
- (2-Naphthyl)methanol => 2-Naphthaldehyde. (2-Naphthyl)methanol + NAD+ <=> 2-Naphthaldehyde + NADH + H+ (R06927, EC 1.1.1.1). Catalysed by S-(hydroxymethyl)glutathione dehydrogenase / alcohol dehydrogenase: KI609_16035; alcohol dehydrogenase: yiaY.

Modules complete in this genome
- Catechol ortho-cleavage, catechol => 3-oxoadipate (M00568)
